Fatty Acid Biosynthesis in Yarrowia lipolytica
Subsystem of Genome-scale model of Yarrowia lipolytica W29 (yhong075-sketch/iyali26_gem), a genome-scale metabolic model of Yarrowia lipolytica. It holds 16 reactions and 6 genes.

reaction | equation | compartment | EC | gene rule | PMID
R2217: fatty acyl ACP hydrolase | H2O + Octanoyl_ACP => octanoate + ACP | cytoplasm | 1.1.1.100, 1.3.1.9, 2.3.1.38, 2.3.1.39, 2.3.1.41, 2.3.1.86, 3.1.2.14, 4.2.1.59 | COBRAProtein878 [YALI1B19844g] and YALI1_B25427g [YALI1B25427g] | -
R2218: fatty acyl ACP synthase n C100ACP mitochondrial | 2 H+_p+1 + 2 NADPH + carboxyacetyl-ACP + octanoyl-ACP => H2O + CO2 + 2 NADP(+)_C21H28N7O17P3 + ACP1 + Decanoyl_ACP | mitochondria | - | YALI1_D18037g [YALI1D18037g] and YALI1_D32594g [YALI1D32594g] and YALI1_F38317g [YALI1F38317g] and YALI1_C27933g [YALI1C27933g] | -
R2221: fatty acyl ACP synthase n C120ACP mitochondrial | 2 H+_p+1 + 2 NADPH + carboxyacetyl-ACP + Decanoyl_ACP => H2O + CO2 + 2 NADP(+)_C21H28N7O17P3 + ACP1 + Dodecanoyl_ACP | mitochondria | - | YALI1_D18037g [YALI1D18037g] and YALI1_D32594g [YALI1D32594g] and YALI1_F38317g [YALI1F38317g] and YALI1_C27933g [YALI1C27933g] | -
R2224: fatty acyl ACP synthase n C140ACP mitochondrial | 2 H+_p+1 + 2 NADPH + carboxyacetyl-ACP + Dodecanoyl_ACP => H2O + CO2 + 2 NADP(+)_C21H28N7O17P3 + ACP1 + Myristoyl_ACP | mitochondria | - | YALI1_D18037g [YALI1D18037g] and YALI1_D32594g [YALI1D32594g] and YALI1_F38317g [YALI1F38317g] and YALI1_C27933g [YALI1C27933g] | -
R2230: fatty acyl ACP synthase n C160ACP mitochondrial | 2 H+_p+1 + 2 NADPH + carboxyacetyl-ACP + Myristoyl_ACP => H2O + CO2 + 2 NADP(+)_C21H28N7O17P3 + ACP1 + Palmitoyl_ACP | mitochondria | - | YALI1_D18037g [YALI1D18037g] and YALI1_D32594g [YALI1D32594g] and YALI1_F38317g [YALI1F38317g] and YALI1_C27933g [YALI1C27933g] | -
R2233: fatty acyl ACP synthase n C161ACP mitochondrial | 3 H+_p+1 + oxygen + 3 NADPH + carboxyacetyl-ACP + Myristoyl_ACP => 3 H2O + CO2 + 3 NADP(+)_C21H28N7O17P3 + ACP1 + cis hexadec 9 enoyl acyl carrier protein n C161 | mitochondria | - | YALI1_D18037g [YALI1D18037g] and YALI1_D32594g [YALI1D32594g] and YALI1_F38317g [YALI1F38317g] and YALI1_C27933g [YALI1C27933g] | -
R2227: fatty acyl ACP synthase n C141ACP mitochondrial | 3 H+_p+1 + oxygen + 3 NADPH + carboxyacetyl-ACP + Dodecanoyl_ACP => 3 H2O + CO2 + 3 NADP(+)_C21H28N7O17P3 + ACP1 + cis tetradec 7 enoyl acyl carrier protein n C141 | mitochondria | - | YALI1_D18037g [YALI1D18037g] and YALI1_D32594g [YALI1D32594g] and YALI1_F38317g [YALI1F38317g] and YALI1_C27933g [YALI1C27933g] | -
R2220: fatty acyl ACP hydrolase | H2O + Decanoyl_ACP => decanoate + ACP | cytoplasm | 1.1.1.100, 1.3.1.9, 2.3.1.38, 2.3.1.39, 2.3.1.41, 2.3.1.86, 3.1.2.14, 4.2.1.59 | COBRAProtein878 [YALI1B19844g] and YALI1_B25427g [YALI1B25427g] | -
R2223: fatty acyl ACP hydrolase | H2O + Dodecanoyl_ACP => laurate + ACP | cytoplasm | 1.1.1.100, 1.3.1.9, 2.3.1.38, 2.3.1.39, 2.3.1.41, 2.3.1.86, 3.1.2.14, 4.2.1.59 | COBRAProtein878 [YALI1B19844g] and YALI1_B25427g [YALI1B25427g] | -
R2226: fatty acyl ACP hydrolase | H2O + Myristoyl_ACP => myristate + ACP | cytoplasm | 1.1.1.100, 1.3.1.9, 2.3.1.38, 2.3.1.39, 2.3.1.41, 2.3.1.86, 3.1.2.14, 4.2.1.59 | COBRAProtein878 [YALI1B19844g] and YALI1_B25427g [YALI1B25427g] | -
R2229: fatty acyl ACP hydrolase | H2O + cis tetradec 7 enoyl acyl carrier protein n C141 => ACP + myristoleate | cytoplasm | 1.1.1.100, 1.3.1.9, 2.3.1.38, 2.3.1.39, 2.3.1.41, 2.3.1.86, 3.1.2.14, 4.2.1.59 | COBRAProtein878 [YALI1B19844g] and YALI1_B25427g [YALI1B25427g] | -
R2232: fatty acyl ACP hydrolase | H2O + Palmitoyl_ACP => palmitate + ACP | cytoplasm | 1.1.1.100, 1.3.1.9, 2.3.1.38, 2.3.1.39, 2.3.1.41, 2.3.1.86, 3.1.2.14, 4.2.1.59 | COBRAProtein878 [YALI1B19844g] and YALI1_B25427g [YALI1B25427g] | -
R2235: fatty acyl ACP hydrolase | H2O + cis hexadec 9 enoyl acyl carrier protein n C161 => palmitoleate + ACP | cytoplasm | 1.1.1.100, 1.3.1.9, 2.3.1.38, 2.3.1.39, 2.3.1.41, 2.3.1.86, 3.1.2.14, 4.2.1.59 | COBRAProtein878 [YALI1B19844g] and YALI1_B25427g [YALI1B25427g] | -
R2237: fatty acyl ACP hydrolase | H2O + Octadecanoyl_ACP => stearate + ACP | cytoplasm | 1.1.1.100, 1.3.1.9, 2.3.1.38, 2.3.1.39, 2.3.1.41, 2.3.1.86, 3.1.2.14, 4.2.1.59 | COBRAProtein878 [YALI1B19844g] and YALI1_B25427g [YALI1B25427g] | -
R2239: fatty acyl ACP hydrolase | H2O + cis octadec 11 enoyl acyl carrier protein => oleate + ACP | cytoplasm | 1.1.1.100, 1.3.1.9, 2.3.1.38, 2.3.1.39, 2.3.1.41, 2.3.1.86, 3.1.2.14, 4.2.1.59 | COBRAProtein878 [YALI1B19844g] and YALI1_B25427g [YALI1B25427g] | -
R2241: fatty acyl ACP hydrolase | H2O + Octadecynoyl_ACP => ACP + octadecadienoate | cytoplasm | 1.1.1.100, 1.3.1.9, 2.3.1.38, 2.3.1.39, 2.3.1.41, 2.3.1.86, 3.1.2.14, 4.2.1.59 | COBRAProtein878 [YALI1B19844g] and YALI1_B25427g [YALI1B25427g] | -

Genes: COBRAProtein878, YALI1_B25427g, YALI1_D18037g, YALI1_D32594g, YALI1_F38317g, YALI1_C27933g